Lactobacillus taiwanensis strain 601a (Tjmoutinho/Lactobacillus): Pyrimidine metabolism
Organism: Lactobacillus taiwanensis
37 reactions and 34 genes.
The model file names no subsystems; reactions are grouped by the subsystem or pathway that their identifiers have in BiGG, VMH, KEGG or MetaCyc, so a group may be only a fragment of its pathway.

1. ATP:CMP phosphotransferase, EC 2.7.4.14, 2.7.4.25
   ATP + CMP + H+ <-> ADP + CDP  (cytosol)
   Genes: 508451_._10_._peg_._1545

2. 2'-Deoxycytidine diphosphate:oxidized-thioredoxin 2'-oxidoreductase, EC 1.17.4.1
   CDP + trdrd -> H2O + dCDP + trdox  (cytosol)
   Genes: 508451_._10_._peg_._2088

3. ATP:dCMP phosphotransferase, EC 2.7.4.14, 2.7.4.25
   ATP + H+ + dCMP <-> ADP + dCDP  (cytosol)
   Genes: 508451_._10_._peg_._1545

4. NADPH:oxidized-thioredoxin oxidoreductase, EC 1.6.4.5, 1.8.1.9
   NADPH + H+ + trdox <-> NADP + trdrd  (cytosol)
   Genes: 508451_._10_._peg_._1327 or 508451_._10_._peg_._283

5. 2'-Deoxyuridine 5'-triphosphate:oxydized-thioredoxin 2'-oxidoreductase, EC 1.17.4.2
   CTP + trdrd -> H2O + dCTP + trdox  (cytosol)
   Genes: 508451_._10_._peg_._1825 or 508451_._10_._peg_._773

6. dCTP aminohydrolase (dUMP-forming), EC 3.5.4.30
   2 H2O + dCTP <-> PPi + NH3 + H+ + dUMP  (cytosol)
   Genes: 508451_._10_._peg_._353

7. ATP:deoxyuridine 5'-phosphotransferase, EC 2.7.1.21
   ATP + Deoxyuridine <-> ADP + H+ + dUMP  (cytosol)
   Genes: 508451_._10_._peg_._1182

8. ATP:dUMP phosphotransferase, EC 2.7.4.4, 2.7.4.9
   ATP + H+ + dUMP <-> ADP + dUDP  (cytosol)
   Genes: 508451_._10_._peg_._1786

9. 5,10-Methylenetetrahydrofolate:dUMP C-methyltransferase, EC 2.1.1.45
   5-10-Methylenetetrahydrofolate + dUMP -> dTMP + Dihydrofolate  (cytosol)
   Genes: 508451_._10_._peg_._1712

10. ATP:thymidine 5'-phosphotransferase, EC 2.7.1.21
   ATP + Thymidine <-> ADP + H+ + dTMP  (cytosol)
   Genes: 508451_._10_._peg_._1182

11. ATP:dTMP phosphotransferase, EC 2.7.4.12, 2.7.4.13, 2.7.4.9
   ATP + H+ + dTMP <-> ADP + dTDP  (cytosol)
   Genes: 508451_._10_._peg_._617

12. 2'-Deoxyuridine 5'-triphosphate:oxydized-thioredoxin 2'-oxidoreductase, EC 1.17.4.2
   UTP + trdrd -> H2O + dUTP + trdox  (cytosol)
   Genes: 508451_._10_._peg_._1825 or 508451_._10_._peg_._773

13. dUTP nucleotidohydrolase, EC 3.6.1.19, 3.6.1.23
   H2O + dUTP -> PPi + 2 H+ + dUMP  (cytosol)
   Genes: 508451_._10_._peg_._1008

14. 2'-Deoxyuridine 5'-diphosphate:oxidized-thioredoxin 2'-oxidoreductase, EC 1.17.4.1
   UDP + trdrd -> H2O + dUDP + trdox  (cytosol)
   Genes: 508451_._10_._peg_._2088

15. dCMP aminohydrolase, EC 3.5.4.12
   H2O + H+ + dCMP -> NH3 + dUMP  (cytosol)
   Genes: 508451_._10_._peg_._845

16. Orotidine-5'-phosphate:diphosphate phospho-alpha-D-ribosyl-transferase, EC 2.4.2.10
   PRPP + Orotate -> PPi + H+ + Orotidylic acid  (cytosol)
   Genes: 508451_._10_._peg_._488

17. orotidine-5'-phosphate carboxy-lyase (UMP-forming), EC 4.1.1.23
   H+ + Orotidylic acid -> CO2 + UMP  (cytosol)
   Genes: 508451_._10_._peg_._487

18. GTP:uridine 5'-phosphotransferase, EC 2.7.1.48
   GTP + Uridine <-> GDP + H+ + UMP  (cytosol)
   Genes: 508451_._10_._peg_._82

19. ATP:UMP phosphotransferase, EC 2.7.4.14, 2.7.4.22, 2.7.4.4
   ATP + H+ + UMP <-> ADP + UDP  (cytosol)
   Genes: 508451_._10_._peg_._957 or 508451_._10_._peg_._1786

20. ATP:uridine 5'-phosphotransferase, EC 2.7.1.48
   ATP + Uridine <-> ADP + H+ + UMP  (cytosol)
   Genes: 508451_._10_._peg_._82

21. ITP:uridine 5'-phosphotransferase, EC 2.7.1.48
   ITP + Uridine <-> H+ + IDP + UMP  (cytosol)
   Genes: 508451_._10_._peg_._82

22. ITP:cytidine 5'-phosphotransferase, EC 2.7.1.48
   ITP + Cytidine <-> CMP + H+ + IDP  (cytosol)
   Genes: 508451_._10_._peg_._1545

23. (S)-Dihydroorotate amidohydrolase, EC 3.5.2.3
   H2O + S-Dihydroorotate <-> H+ + N-Carbamoyl-L-aspartate  (cytosol)
   Genes: 508451_._10_._peg_._483

24. GTP:cytidine 5'-phosphotransferase, EC 2.7.1.-, 2.7.1.48
   GTP + Cytidine <-> GDP + CMP + H+  (cytosol)
   Genes: 508451_._10_._peg_._82

25. 2',3'-Cyclic CMP 3'-nucleotidohydrolase, EC 3.1.4.16
   H2O + 2',3'-Cyclic CMP -> H+ + 3'-CMP  (cytosol)
   Genes: 508451_._10_._peg_._1532

26. 2',3'-Cyclic UMP 3'-nucleotidohydrolase, EC 3.1.4.16
   H2O + 2',3'-Cyclic UMP -> H+ + 3'-UMP  (cytosol)
   Genes: 508451_._10_._peg_._1532

27. UTP:L-glutamine amido-ligase (ADP-forming), EC 6.3.4.2
   H2O + ATP + L-Glutamine + UTP -> ADP + Phosphate + L-Glutamate + CTP + 2 H+  (cytosol)
   Genes: 508451_._10_._peg_._869

28. UTP:ammonia ligase(ADP-forming), EC 6.3.4.2
   ATP + NH3 + UTP <-> ADP + Phosphate + CTP + 2 H+  (cytosol)
   Genes: 508451_._10_._peg_._869

29. hydrogen-carbonate:L-glutamine amido-ligase (ADP-forming, carbamate-phosphorylating), EC 6.3.5.5
   H2O + 2 ATP + L-Glutamine + H2CO3 -> 2 ADP + Phosphate + L-Glutamate + 2 H+ + Carbamoylphosphate  (cytosol)
   Genes: (508451_._10_._peg_._390 or 508451_._10_._peg_._482) and (508451_._10_._peg_._391 or 508451_._10_._peg_._481)

30. Carbamoyl-phosphate:L-aspartate carbamoyltransferase, EC 2.1.3.2
   L-Aspartate + Carbamoylphosphate -> Phosphate + H+ + N-Carbamoyl-L-aspartate  (cytosol)
   Genes: 508451_._10_._peg_._484

31. ATP:cytidine 5'-phosphotransferase, EC 2.7.1.-, 2.7.1.213, 2.7.1.48
   ATP + Cytidine <-> ADP + CMP + H+  (cytosol)
   Genes: 508451_._10_._peg_._82

32. UTP:cytidine 5'-phosphotransferase, EC 2.7.1.48
   UTP + Cytidine <-> UDP + CMP + H+  (cytosol)
   Genes: 508451_._10_._peg_._82

33. Deoxycytidine aminohydrolase, EC 3.5.4.14, 3.5.4.5
   H2O + H+ + Deoxycytidine -> NH3 + Deoxyuridine  (cytosol)
   Genes: 508451_._10_._peg_._353 or 508451_._10_._peg_._1793

34. Cytidine aminohydrolase, EC 3.5.4.5
   H2O + H+ + Cytidine -> NH3 + Uridine  (cytosol)
   Genes: 508451_._10_._peg_._353 or 508451_._10_._peg_._1793

35. Uridine:phosphate alpha-D-ribosyltransferase, EC 2.4.2.2, 2.4.2.3
   Phosphate + Uridine <-> Uracil + Ribose 1-phosphate  (cytosol)
   Genes: 508451_._10_._peg_._360 or 508451_._10_._peg_._361

36. uracil hydro-lyase (adding D-ribose 5-phosphate;pseudouridine-5'-phosphate-forming), EC 3.2.-.-, 4.2.1.70
   Uracil + ribose-5-phosphate -> H2O + Pseudouridine 5'-phosphate  (cytosol)
   Genes: 508451_._10_._peg_._1155 and 508451_._10_._peg_._1542 and 508451_._10_._peg_._389

37. UMP:diphosphate phospho-alpha-D-ribosyltransferase, EC 2.4.2.9
   Uracil + PRPP -> PPi + H+ + UMP  (cytosol)
   Genes: (508451_._10_._peg_._480 or 508451_._10_._peg_._485) and 508451_._10_._peg_._1178

Genes: 508451_._10_._peg_._1545, 508451_._10_._peg_._1825, 508451_._10_._peg_._773, 508451_._10_._peg_._487, 508451_._10_._peg_._845, 508451_._10_._peg_._488, 508451_._10_._peg_._483, 508451_._10_._peg_._82, 508451_._10_._peg_._1532, 508451_._10_._peg_._1182, 508451_._10_._peg_._1155, 508451_._10_._peg_._1542, 508451_._10_._peg_._389, 508451_._10_._peg_._480, 508451_._10_._peg_._485, 508451_._10_._peg_._1178, 508451_._10_._peg_._869, 508451_._10_._peg_._484, 508451_._10_._peg_._390, 508451_._10_._peg_._482, 508451_._10_._peg_._391, 508451_._10_._peg_._481, 508451_._10_._peg_._353, 508451_._10_._peg_._360, 508451_._10_._peg_._361, 508451_._10_._peg_._1786, 508451_._10_._peg_._1793, 508451_._10_._peg_._2088, 508451_._10_._peg_._957, 508451_._10_._peg_._1008, 508451_._10_._peg_._617, 508451_._10_._peg_._1327, 508451_._10_._peg_._283, 508451_._10_._peg_._1712